One subsystem of 1703345.0 (lanl/friendlyNets), a genome-scale metabolic model of Niastella vici: 73 reactions and 69 genes.
The model file names no subsystems; reactions are grouped by the subsystem or pathway that their identifiers have in BiGG, VMH, KEGG or MetaCyc, so a group may be only a fragment of its pathway.

- XTP + H2O => XMP + PPi + 2 H+ in the cytosol. XTP pyrophosphohydrolase (EC 3.6.1.-, 3.6.1.19, 3.6.1.66), encoded by WP_081146085.1.
- H2O + ATP + L-Glutamine + XMP => PPi + AMP + L-Glutamate + 3 H+ + GMP in the cytosol. Xanthosine-5'-phosphate:L-glutamine amido-ligase (AMP-forming) (EC 6.3.5.2), encoded by WP_081149672.1 or WP_081149672.1.
- GMP + H2O => Guanosine + Phosphate in the cytosol. Guanosine 5'-monophosphate phosphohydrolase (EC 3.1.3.5), encoded by WP_081155214.1 or WP_081146017.1 or WP_081152866.1 or WP_081146938.1.
- Phosphate + Guanosine <=> Guanine + Ribose 1-phosphate in the cytosol. guanosine:phosphate alpha-D-ribosyltransferase (EC 2.4.2.1, 2.4.2.15), encoded by WP_081148043.1 or WP_143774202.1 or WP_081147786.1.
- PRPP + Guanine => PPi + H+ + GMP in the cytosol. GMP:diphosphate 5-phospho-alpha-D-ribosyltransferase (EC 2.4.2.22, 2.4.2.7, 2.4.2.8), encoded by WP_081146511.1.
- ATP + H+ + GMP <=> ADP + GDP in the cytosol. ATP:GMP phosphotransferase (EC 2.7.4.8), encoded by WP_081144750.1.
- Phosphate + Deoxyguanosine <=> Guanine + deoxyribose-1-phosphate in the cytosol. Deoxyguanosine:orthophosphate ribosyltransferase (EC 2.4.2.1, 2.4.2.4), encoded by WP_081148043.1 or WP_143774202.1 or WP_081147786.1.
- H2O + Guanosine <=> D-Ribose + Guanine in the cytosol. Guanosine ribohydrolase (EC 3.2.2.1, 3.2.2.8), encoded by WP_216823621.1.
- Xanthosine + H2O <=> D-Ribose + XAN in the cytosol. Xanthosine ribohydrolase (EC 3.2.2.1, 3.2.2.8), encoded by WP_216823621.1.
- H2O + Inosine <=> D-Ribose + HYXN in the cytosol. Inosine ribohydrolase (EC 3.2.2.1, 3.2.2.2, 3.2.2.8), encoded by WP_216823621.1.
- PRPP + HYXN => IMP + PPi + H+ in the cytosol. IMP:diphosphate phospho-D-ribosyltransferase (EC 2.4.2.8), encoded by WP_081146511.1.
- GTP + L-Aspartate + IMP => Phosphate + GDP + 2 H+ + Adenylosuccinate in the cytosol. IMP:L-aspartate ligase (GDP-forming) (EC 6.3.4.4), encoded by WP_081146652.1.
- Adenylosuccinate <=> AMP + Fumarate in the cytosol. N6-(1,2-dicarboxyethyl)AMP AMP-lyase (fumarate-forming) (EC 4.3.2.2), encoded by WP_081153915.1 or WP_081153915.1.
- SAICAR <=> H+ + Fumarate + AICAR in the cytosol. 1-(5'-Phosphoribosyl)-5-amino-4-(N-succinocarboxamide)-imidazole AMP-lyase (EC 4.3.2.2), encoded by WP_081153915.1.
- 10-Formyltetrahydrofolate + AICAR <=> Tetrahydrofolate + FAICAR in the cytosol. 10-Formyltetrahydrofolate:5'-phosphoribosyl-5-amino-4-imidazolecarboxamide formyltransferase (EC 2.1.2.3), encoded by WP_173820184.1.
- 10-Formyltetrahydrofolate + GAR <=> H+ + Tetrahydrofolate + N-Formyl-GAR in the cytosol. 10-Formyltetrahydrofolate:5'-phosphoribosylglycinamide formyltransferase (EC 2.1.2.2), encoded by WP_245843454.1.
- H2O + ATP + L-Glutamine + N-Formyl-GAR => ADP + Phosphate + L-Glutamate + H+ + 5'-Phosphoribosylformylglycinamidine in the cytosol. 5'-Phosphoribosylformylglycinamide:L-glutamine amido-ligase (ADP-forming) (EC 6.3.5.3), encoded by WP_081146463.1 and WP_081152203.1 and WP_081147104.1.
- 5'-Phosphoribosylformylglycinamidine + ATP => AIR + ADP + Phosphate + H+ in the cytosol. 2-(Formamido)-N1-(5-phosphoribosyl)acetamidine cyclo-ligase (ADP-forming) (EC 6.3.3.1), encoded by WP_081150757.1.
- ATP + H2CO3 + AIR => ADP + Phosphate + H+ + 5-phosphoribosyl-5-carboxyaminoimidazole in the cytosol. 5-amino-1-(5-phospho-D-ribosyl)imidazole:carbon-dioxide ligase (ADP-forming) (EC 6.3.4.18), encoded by WP_081155196.1.
- 5-phosphoribosyl-5-carboxyaminoimidazole <=> 5'-Phosphoribosyl-4-carboxy-5-aminoimidazole in the cytosol. 5-carboxyamino-1-(5-phospho-D-ribosyl)imidazole carboxymutase (EC 5.4.99.18), encoded by WP_081155200.1.
- 5'-Phosphoribosyl-4-carboxy-5-aminoimidazole + ATP + L-Aspartate => SAICAR + ADP + Phosphate + H+ in the cytosol. 1-(5-Phosphoribosyl)-5-amino-4-carboxyimidazole:L-aspartate ligase (ADP-forming) (EC 6.3.2.6), encoded by WP_081155983.1.
- H2O + IMP <=> FAICAR in the cytosol. IMP 1,2-hydrolase (decyclizing) (EC 2.1.2.3, 3.5.4.10), encoded by WP_173820184.1.
- H2O + IMP => Phosphate + Inosine in the cytosol. Inosine 5'-monophosphate phosphohydrolase (EC 3.1.3.5, 3.1.3.99), encoded by WP_081152866.1 or WP_081146938.1 or WP_081146017.1 or WP_081155214.1.
- Inosine + Phosphate <=> Ribose 1-phosphate + HYXN in the cytosol. inosine:phosphate alpha-D-ribosyltransferase (EC 2.4.2.1, 2.4.2.15), encoded by WP_081148043.1 or WP_143774202.1 or WP_081147786.1.
- H2O + NAD + HYXN <=> XAN + NADH + H+ in the cytosol. hypoxanthine:NAD+ oxidoreductase (EC 1.17.1.4), encoded by WP_081149418.1 or WP_081149420.1 or WP_081149420.1.
- H2O + NAD + XAN => Urate + NADH + H+ in the cytosol. xanthine:NAD+ oxidoreductase (EC 1.1.1.204, 1.17.1.4), encoded by WP_081149418.1 and WP_081149420.1 and WP_081149420.1.
- Phosphate + Xanthosine <=> XAN + Ribose 1-phosphate in the cytosol. Xanthosine:orthophosphate ribosyltransferase (EC 2.4.2.-, 2.4.2.1), encoded by WP_081148043.1 or WP_143774202.1 or WP_081147786.1.
- Phosphate + Adenosine <=> Adenine + Ribose 1-phosphate in the cytosol. Adenosine:phosphate alpha-D-ribosyltransferase (EC 2.4.2.1), encoded by WP_081148043.1 or WP_143774202.1 or WP_081147786.1.
- H2O + H+ + Adenine => NH3 + HYXN in the cytosol. Adenine aminohydrolase (EC 3.5.4.2), encoded by WP_081151119.1.
- Phosphate + Deoxyinosine <=> HYXN + deoxyribose-1-phosphate in the cytosol. Deoxyinosine:orthophosphate ribosyltransferase (EC 2.4.2.1, 2.4.2.4), encoded by WP_081148043.1 or WP_143774202.1 or WP_081147786.1.
- Phosphate + Deoxyadenosine <=> deoxyribose-1-phosphate + Adenine in the cytosol. Deoxyadenosine:orthophosphate ribosyltransferase (EC 2.4.2.1), encoded by WP_081148043.1 or WP_143774202.1 or WP_081147786.1.
- H2O + AMP <=> ribose-5-phosphate + Adenine in the cytosol. AMP phosphoribohydrolase (EC 3.2.2.4), encoded by WP_081149589.1.
- H2O + NAD + IMP <=> NADH + H+ + XMP in the cytosol. IMP:NAD+ oxidoreductase (EC 1.1.1.205), encoded by WP_081149862.1.
- H2O + XMP => Phosphate + Xanthosine in the cytosol. Xanthosine 5'-phosphate phosphohydrolase (EC 3.1.3.5), encoded by WP_081155214.1 or WP_081146017.1 or WP_081152866.1 or WP_081146938.1.
- Guanosine 3',5'-bis(diphosphate) + H2O => PPi + GDP in the cytosol. guanosine-3',5'-bis(diphosphate) 3'-diphosphohydrolase (EC 3.1.7.2), encoded by WP_081146654.1.
- ATP + AMP + H+ <=> 2 ADP in the cytosol. ATP:AMP phosphotransferase (EC 2.7.4.3), encoded by WP_081145611.1.
- H2O + L-Glutamine + PRPP => 5-Phosphoribosylamine + PPi + L-Glutamate + H+ in the cytosol. 5-phosphoribosylamine:diphosphate phospho-alpha-D-ribosyltransferase (glutamate-amidating) (EC 2.4.2.14), encoded by WP_081145591.1.
- ATP + Glycine + 5-Phosphoribosylamine => ADP + Phosphate + H+ + GAR in the cytosol. 5-Phospho-D-ribosylamine:glycine ligase (ADP-forming) (EC 6.3.4.13), encoded by WP_081144501.1.
- ATP + GDP <=> ADP + GTP in the cytosol. ATP:GDP phosphotransferase (EC 2.7.4.6), encoded by WP_081152360.1.
- H2O + AMP => Phosphate + Adenosine in the cytosol. Adenosine 5'-monophosphate phosphohydrolase (EC 3.1.3.5), encoded by WP_081146017.1 or WP_081152866.1 or WP_081146938.1.
- IDP + ATP <=> ADP + ITP in the cytosol. ATP:IDP phosphotransferase (EC 2.7.4.6), encoded by WP_081152360.1.
- ITP + H2O => PPi + 2 H+ + IMP in the cytosol. Inosine 5'-triphosphate pyrophosphohydrolase (EC 3.6.1.-, 3.6.1.19, 3.6.1.8), encoded by WP_081146085.1.
- ADPribose + H2O => AMP + 2 H+ + ribose-5-phosphate in the cytosol. ADPribose ribophosphohydrolase (EC 3.6.1.-, 3.6.1.13, 3.6.1.21), encoded by WP_081156000.1 or WP_081149058.1 or WP_081145802.1.
- ADP + trdrd => H2O + dADP + trdox in the cytosol. 2'-Deoxyadenosine 5'-diphosphate:oxidized-thioredoxin 2'-oxidoreductase (EC 1.17.4.1), encoded by WP_081146486.1 or WP_081146485.1.
- ATP + H+ + dAMP <=> ADP + dADP in the cytosol. ATP:dAMP phosphotransferase (EC 2.7.4.11, 2.7.4.3), encoded by WP_081145611.1.
- Pyruvate + dATP <=> Phosphoenolpyruvate + H+ + dADP in the cytosol. dATP:pyruvate 2-O-phosphotransferase (EC 2.7.1.40), encoded by WP_081154912.1.
- dGTP + Pyruvate <=> dGDP + Phosphoenolpyruvate + H+ in the cytosol. dGTP:pyruvate 2-O-phosphotransferase (EC 2.7.1.40), encoded by WP_081154912.1.
- ATP + H+ + dGMP <=> ADP + dGDP in the cytosol. ATP:(d)GMP phosphotransferase (EC 2.7.4.12, 2.7.4.8), encoded by WP_081144750.1.
- ATP + dGDP <=> ADP + dGTP in the cytosol. ATP:dGDP phosphotransferase (EC 2.7.4.6), encoded by WP_081152360.1.
- H2O + dGTP <=> Deoxyguanosine + Triphosphate in the cytosol. dGTP triphosphohydrolase (EC 3.1.5.1), encoded by WP_081150972.1 or WP_245843453.1.
- ATP + Deoxyguanosine => ADP + H+ + dGMP in the cytosol. ATP:deoxyguanosine 5'-phosphotransferase (EC 2.7.1.113), encoded by (WP_245843606.1 or WP_081146469.1) and (WP_245843606.1 or WP_081146469.1).
- dGMP + H2O => Deoxyguanosine + Phosphate in the cytosol. 2'-Deoxyguanosine 5'-monophosphate phosphohydrolase (EC 3.1.3.5), encoded by WP_081155214.1 or WP_081152866.1 or WP_081146938.1 or WP_081146017.1.
- H2O + dGTP => PPi + 2 H+ + dGMP in the cytosol. 2'-Deoxyguanosine 5'-triphosphate diphosphohydrolase (EC 3.6.1.-, 3.6.1.19), encoded by WP_081153398.1.
- ATP + dADP <=> ADP + dATP in the cytosol. ATP:dADP phosphotransferase (EC 2.7.4.6), encoded by WP_081152360.1.
- ATP + Sulfate => PPi + APS in the cytosol. ATP:sulfate adenylyltransferase (EC 2.7.7.4), encoded by WP_081150996.1 or WP_081150994.1.
- ATP + APS => 3-phosphoadenylylsulfate + ADP + H+ in the cytosol. ATP:adenylylsulfate 3'-phosphotransferase (EC 2.7.1.25), encoded by WP_216823461.1.
- Pyruvate + GTP => GDP + Phosphoenolpyruvate + H+ in the cytosol. GTP:pyruvate 2-O-phosphotransferase (EC 2.7.1.40), encoded by WP_081154912.1.
- ATP + GTP => Guanosine 5'-triphosphate,3'-diphosphate + AMP + 2 H+ in the cytosol. ATP:GTP 3'-diphosphotransferase (EC 2.7.6.5), encoded by WP_081146654.1.
- ATP => PPi + H+ + cAMP in the cytosol. ATP diphosphate-lyase (cyclizing; 3',5'-cyclic-AMP-forming) (EC 4.6.1.1), encoded by WP_081144694.1 or WP_081154497.1 or WP_081146861.1 or WP_081147043.1 or WP_081156228.1 or WP_081155801.1.
- cAMP + H2O <=> AMP + H+ in the cytosol. Adenosine 3',5'-phosphate 5'-nucleotidohydrolase (EC 3.1.4.17, 3.1.4.53), encoded by WP_081152035.1.
- H2O + 2 H+ + Urea => CO2 + 2 NH3 in the cytosol. Urea amidohydrolase (EC 3.5.1.5), encoded by (WP_081149409.1 and WP_081149411.1 and WP_081149414.1) or (WP_173820238.1 and WP_081149406.1 and WP_081149407.1).
- H2O + GTP => Phosphate + GDP + H+ in the cytosol. GTP phosphohydrolase (vesicle-releasing) (EC 3.6.1.15, 3.6.1.5, 3.6.5.1), encoded by WP_081146733.1.
- H2O + GTP => PPi + 2 H+ + GMP in the cytosol. GTP diphosphohydrolase (diphosphate-forming) (EC 3.6.1.19, 3.6.1.8), encoded by WP_081153398.1.
- GDP + trdrd => H2O + dGDP + trdox in the cytosol. 2'-Deoxyguanosine 5'-diphosphate:oxidized-thioredoxin 2'-oxidoreductase (EC 1.17.4.1), encoded by WP_081146486.1 or WP_081146485.1 or WP_081154738.1 or WP_081145515.1 or WP_262497349.1 or WP_081154739.1 or WP_081156122.1.
- H2O + ATP => PPi + AMP + 2 H+ in the cytosol. ATP diphosphohydrolase (diphosphate-forming) (EC 3.6.1.8), encoded by WP_081153398.1.
- 5-Hydroxyisourate + H2O => 5-Hydroxy-2-oxo-4-ureido-2,5-dihydro-1H-imidazole-5-carboxylate + H+ in the cytosol. 5-Hydroxyisourate amidohydrolase (EC 3.5.2.17), encoded by WP_081149385.1.
- H+ + 5-Hydroxy-2-oxo-4-ureido-2,5-dihydro-1H-imidazole-5-carboxylate => (S)-(+)-allantoin + CO2 in the cytosol. 5-hydroxy-2-oxo-4-ureido-2,5-dihydro-1H-imidazole-5-carboxylate carboxy-lyase [(S)-allantoin-forming] (EC 4.1.1.97), encoded by WP_081149388.1.
- H2O + (S)-(+)-allantoin => H+ + Allantoate in the cytosol. (S)(+)-Allantoin amidohydrolase (EC 3.5.2.5), encoded by WP_081149394.1.
- 5-Hydroxy-2-oxo-4-ureido-2,5-dihydro-1H-imidazole-5-carboxylate => (R)-Allantoin + CO2 in the cytosol. rxn04457, no gene assigned.
- dIDP + ATP <=> ADP + dITP in the cytosol. ATP:dIDP phosphotransferase (EC 2.7.4.6), encoded by WP_081152360.1.
- dITP + H2O => dIMP + PPi + 2 H+ in the cytosol. 2'-Deoxyinosine-5'-triphosphate pyrophosphohydrolase (EC 3.6.1.-, 3.6.1.19), encoded by WP_081146085.1.
- ATP + Deoxyadenosine => dAMP + ADP + H+ in the cytosol. ATP:deoxyadenosine 5'-phosphotransferase (EC 2.7.1.76), encoded by (WP_245843606.1 or WP_081146469.1) and (WP_245843606.1 or WP_081146469.1).
- H2O + dAMP => Phosphate + Deoxyadenosine in the cytosol. 2'-Deoxyadenosine 5'-monophosphate phosphohydrolase (EC 3.1.3.5), encoded by WP_081155214.1 or WP_081146017.1 or WP_081152866.1 or WP_081146938.1.

Subsystem: Purine metabolism